AGORA2 Cutibacterium granulosum TM11: Valine, leucine, and isoleucine metabolism
Organism: Cutibacterium granulosum TM11
17 reactions and 8 genes.

- (R)-2,3-Dihydroxy-3-methylpentanoate + Nicotinamide adenine dinucleotide phosphate <-> (R)-3-Hydroxy-3-methyl-2-oxopentanoate + proton + Nicotinamide adenine dinucleotide phosphate - reduced in the cytosol. (R)-2,3-Dihydroxy-3-methylpentanoate:NADP+ oxidoreductase (EC 1.1.1.86), encoded by H640_RS08460.
- (S)-2-Aceto-2-hydroxybutanoate <-> (R)-3-Hydroxy-3-methyl-2-oxopentanoate in the cytosol. (S)-2-Aceto-2-hydroxybutanoate isomerase (EC 1.1.1.86, 5.4.99.3), encoded by H640_RS08460.
- (S)-3-Hydroxyisobutyryl-CoA + Water -> 3-hydroxy-2-methylpropanoate + Coenzyme A + proton in the cytosol. 3-hydroxyisobutyryl-CoA hydrolase (EC 3.1.2.4), encoded by H640_RS00435.
- dihydrolipoamide + Isovaleryl-CoA <-> S-(2-Methylbutanoyl)-dihydrolipoamide + Coenzyme A in the cytosol. 3-methylbutanoyl-CoA:enzyme N6-(dihydrolipoyl)lysine (EC 2.3.1.168), encoded by H640_RS01725 or H640_RS07240.
- 2-methylbutanoyl-CoA(4-) + dihydrolipoamide <-> S-(2-Methylbutanoyl)-dihydrolipoamide + Coenzyme A in the cytosol. (S)-2-methylbutanoyl-CoA:enzyme N6-(dihydrolipoyl)lysine S-(2-methylbutanoyl)transferase (EC 2.3.1.168), encoded by H640_RS07240 or H640_RS01725.
- proton + Pyruvate + Thiamine diphosphate -> Carbon dioxide + Hydroxy ethyl Thiamin diphosphate in the cytosol. pyruvatethiamin diphosphate acetaldehydetransferase (EC 2.2.1.6), encoded by H640_RS01735 and H640_RS01740.
- dihydrolipoamide + isobutyryl-CoA(4-) <-> S-(2-Methylpropanoyl)-dihydrolipoamide + Coenzyme A in the cytosol. 2-methylpropanoyl-coa[c]:enzyme N6-(dihydrolipoyl)lysine (EC 2.3.1.168), encoded by H640_RS07240 or H640_RS01725.
- 2-Oxoglutarate + L-isoleucine <-> 3-methyl-2-oxopentanoate + L-glutamate in the cytosol. Isoleucine Transaminase (EC 2.6.1.42), encoded by H640_RS08455.
- 3-methyl-2-oxopentanoate + Coenzyme A + Nicotinamide adenine dinucleotide -> 2-methylbutanoyl-CoA(4-) + Carbon dioxide + Nicotinamide adenine dinucleotide - reduced in the cytosol. 2-oxoisovalerate dehydrogenase (acylating; 3-methyl-2-oxopentanoate) (EC 1.2.1.25), no gene assigned.
- 2-Oxoglutarate + L-leucine <-> 4-methyl-2-oxopentanoate + L-glutamate in the cytosol. Leucine Transaminase (EC 2.6.1.42, 2.6.1.6, 2.6.1.67), encoded by H640_RS08455.
- 2-Oxoglutarate + L-valine <-> 3-methyl-2-oxobutanoate + L-glutamate in the cytosol. Valine Transaminase (EC 2.6.1.42, 2.6.1.6), encoded by H640_RS08455.
- (R)-2,3-Dihydroxy-3-methylbutanoate + Nicotinamide adenine dinucleotide phosphate <-> (S)-2-Acetolactate + proton + Nicotinamide adenine dinucleotide phosphate - reduced in the cytosol. ketol-acid reductoisomerase (2,3-dihydroxy-3-methylbutanoate) (EC 1.1.1.86), encoded by H640_RS08460.
- (S)-2-Acetolactate <-> 2-Oxo-3-hydroxyisovalerate in the cytosol. (S)-2-Acetolactate isomerase (EC 5.4.99.3, 1.1.1.86), encoded by H640_RS08460.
- (R)-2,3-Dihydroxy-3-methylbutanoate + Nicotinamide adenine dinucleotide phosphate <-> 2-Oxo-3-hydroxyisovalerate + proton + Nicotinamide adenine dinucleotide phosphate - reduced in the cytosol. ketol-acid reductoisomerase (2,3-dihydroxy-3-methylbutanoate) (EC 1.1.1.86), encoded by H640_RS08460.
- S-Acetyldihydrolipoamide + Thiamine diphosphate -> Hydroxy ethyl Thiamin diphosphate + lipoamide in the cytosol. Lipoamide synthase (EC 1.2.4.1), encoded by H640_RS01735 and H640_RS01740.
- proton + (S)-methylmalonyl-CoA(5-) -> Carbon dioxide + Propanoyl-CoA in the cytosol. Methylmalonyl Coenzyme A Decarboxylase (EC 4.1.1.9), no gene assigned.
- Coenzyme A + Nicotinamide adenine dinucleotide + Propanal -> proton + Nicotinamide adenine dinucleotide - reduced + Propanoyl-CoA in the cytosol. methylmalonate-semialdehyde dehydrogenase (propanol) (EC 1.2.1.27), encoded by H640_RS07360.

Genes: H640_RS08460, H640_RS07240, H640_RS01725, H640_RS00435, H640_RS01735, H640_RS01740, H640_RS08455, H640_RS07360